Pyrimidine metabolism in Agarivorans gilvus
Subsystem of KBase model GCF_001420915.1, a genome-scale metabolic model of Agarivorans gilvus. It holds 65 reactions and 49 genes.
The model file names no subsystems; reactions are grouped by the subsystem or pathway that their identifiers have in BiGG, VMH, KEGG or MetaCyc, so a group may be only a fragment of its pathway.

1. ATP:CMP phosphotransferase (rxn00364_c0), EC 2.7.4.14, 2.7.4.25
   ATP + CMP + H+ ⇌ ADP + CDP  (cytosol)
   Genes: AR383_RS04625

2. 2'-Deoxycytidine diphosphate:oxidized-thioredoxin 2'-oxidoreductase (rxn06076_c0), EC 1.17.4.1
   CDP + trdrd → H2O + dCDP + trdox  (cytosol)
   Genes: AR383_RS05380 or AR383_RS05375

3. ATP:dCDP phosphotransferase (rxn01673_c0), EC 2.7.4.6
   ATP + dCDP ⇌ ADP + dCTP  (cytosol)
   Genes: AR383_RS20770

4. dCTP:cytidine 5'-phosphotransferase (rxn01705_c0), EC 2.7.1.48
   dCTP + Cytidine ⇌ CMP + H+ + dCDP  (cytosol)
   Genes: AR383_RS01500

5. ATP:dCMP phosphotransferase (rxn01219_c0), EC 2.7.4.14, 2.7.4.25
   ATP + H+ + dCMP ⇌ ADP + dCDP  (cytosol)
   Genes: AR383_RS04625

6. dCTP:uridine 5'-phosphotransferase (rxn01674_c0), EC 2.7.1.48
   Uridine + dCTP ⇌ H+ + UMP + dCDP  (cytosol)
   Genes: AR383_RS01500

7. dATP:uridine 5'-phosphotransferase (rxn01129_c0), EC 2.7.1.48
   dATP + Uridine ⇌ H+ + UMP + dADP  (cytosol)
   Genes: AR383_RS01500

8. UDP-glucose glucophosphohydrolase (rxn00212_c0), EC 3.6.1.45, 3.6.1.8, 3.6.1.9
   H2O + UDP-glucose ⇌ 2 H+ + Glucose-1-phosphate + UMP  (cytosol)
   Genes: AR383_RS05600

9. dTTP:uridine 5'-phosphotransferase (rxn01516_c0), EC 2.7.1.48
   Uridine + TTP ⇌ H+ + UMP + dTDP  (cytosol)
   Genes: AR383_RS01500

10. Uridine 5'-monophosphate phosphohydrolase (rxn00708_c0), EC 3.1.3.5
   H2O + UMP → Phosphate + Uridine  (cytosol)
   Genes: AR383_RS05600 and AR383_RS00450 and AR383_RS00445

11. UTP:uridine 5'-phosphotransferase (rxn00712_c0), EC 2.7.1.48
   UTP + Uridine ⇌ UDP + H+ + UMP  (cytosol)
   Genes: AR383_RS01500

12. dGTP:uridine 5'-phosphotransferase (rxn01370_c0), EC 2.7.1.48
   dGTP + Uridine ⇌ H+ + UMP + dGDP  (cytosol)
   Genes: AR383_RS01500

13. GTP:uridine 5'-phosphotransferase (rxn00713_c0), EC 2.7.1.48
   GTP + Uridine ⇌ GDP + H+ + UMP  (cytosol)
   Genes: AR383_RS01500

14. ATP:uridine 5'-phosphotransferase (rxn00709_c0), EC 2.7.1.48
   ATP + Uridine ⇌ ADP + H+ + UMP  (cytosol)
   Genes: AR383_RS01500

15. dUTP:uridine 5'-phosphotransferase (rxn01679_c0), EC 2.7.1.48
   Uridine + dUTP ⇌ H+ + UMP + dUDP  (cytosol)
   Genes: AR383_RS01500

16. ITP:uridine 5'-phosphotransferase (rxn00715_c0), EC 2.7.1.48
   ITP + Uridine ⇌ H+ + IDP + UMP  (cytosol)
   Genes: AR383_RS01500

17. ITP:cytidine 5'-phosphotransferase (rxn00707_c0), EC 2.7.1.48
   ITP + Cytidine ⇌ CMP + H+ + IDP  (cytosol)
   Genes: AR383_RS04625

18. dUTP:cytidine 5'-phosphotransferase (rxn01706_c0), EC 2.7.1.48
   dUTP + Cytidine ⇌ CMP + H+ + dUDP  (cytosol)
   Genes: AR383_RS01500

19. ATP:dUDP phosphotransferase (rxn01678_c0), EC 2.7.4.6
   ATP + dUDP ⇌ ADP + dUTP  (cytosol)
   Genes: AR383_RS20770

20. dUTP nucleotidohydrolase (rxn01519_c0), EC 3.6.1.19, 3.6.1.23
   H2O + dUTP → PPi + 2 H+ + dUMP  (cytosol)
   Genes: AR383_RS13400

21. ATP:deoxyuridine 5'-phosphotransferase (rxn01518_c0), EC 2.7.1.21
   ATP + Deoxyuridine ⇌ ADP + H+ + dUMP  (cytosol)
   Genes: AR383_RS04565

22. 2'-Deoxyuridine 5'-monophosphate phosphohydrolase (rxn01521_c0), EC 3.1.3.5
   H2O + dUMP → Phosphate + Deoxyuridine  (cytosol)
   Genes: (AR383_RS05600 and AR383_RS00445 and AR383_RS00450) or AR383_RS06205

23. deoxyuridine:orthophosphate 2-deoxy-D-ribosyltransferase (rxn01799_c0), EC 2.4.2.1, 2.4.2.23, 2.4.2.3
   Phosphate + Deoxyuridine ⇌ Uracil + deoxyribose-1-phosphate  (cytosol)
   Genes: AR383_RS00440 and AR383_RS17570

24. uracil hydro-lyase (adding D-ribose 5-phosphate;pseudouridine-5'-phosphate-forming) (rxn00776_c0), EC 3.2.-.-, 4.2.1.70
   Uracil + ribose-5-phosphate → H2O + Pseudouridine 5'-phosphate  (cytosol)
   Genes: (AR383_RS06670 and AR383_RS04385) or (AR383_RS03325 and AR383_RS00145 and AR383_RS02730 and AR383_RS07325 and AR383_RS01520 and AR383_RS16025 and AR383_RS07125)

25. UMP:diphosphate phospho-alpha-D-ribosyltransferase (rxn00711_c0), EC 2.4.2.9
   Uracil + PRPP → PPi + H+ + UMP  (cytosol)
   Genes: AR383_RS19770

26. Uridine:phosphate alpha-D-ribosyltransferase (rxn01366_c0), EC 2.4.2.2, 2.4.2.3
   Phosphate + Uridine ⇌ Uracil + Ribose 1-phosphate  (cytosol)
   Genes: AR383_RS15455

27. 5,6-Dihydrouracil:NADP+ oxidoreductase (rxn00720_c0), EC 1.3.1.2
   NADP + Hydrouracil ⇌ NADPH + H+ + Uracil  (cytosol)
   Genes: AR383_RS02090 and AR383_RS02510

28. thymidine:phosphate deoxy-alpha-D-ribosyltransferase (rxn01146_c0), EC 2.4.2.2, 2.4.2.4
   Phosphate + Thymidine ⇌ Thymine + deoxyribose-1-phosphate  (cytosol)
   Genes: AR383_RS17560

29. 5,6-Dihydrothymine:NADP+ oxidoreductase (rxn01028_c0), EC 1.3.1.2
   NADP + Dihydrothymine ⇌ NADPH + H+ + Thymine  (cytosol)
   Genes: AR383_RS02090 and AR383_RS02510

30. 5,10-Methylenetetrahydrofolate:dUMP C-methyltransferase (rxn01520_c0), EC 2.1.1.45
   5-10-Methylenetetrahydrofolate + dUMP → dTMP + Dihydrofolate  (cytosol)
   Genes: AR383_RS18155

31. Thymidylate 5'-phosphohydrolase (rxn01145_c0), EC 3.1.3.35, 3.1.3.5
   H2O + dTMP → Phosphate + Thymidine  (cytosol)
   Genes: AR383_RS05600 and AR383_RS00450 and AR383_RS00445

32. ATP:thymidine 5'-phosphotransferase (rxn01143_c0), EC 2.7.1.21
   ATP + Thymidine ⇌ ADP + H+ + dTMP  (cytosol)
   Genes: AR383_RS04565

33. ATP:dTMP phosphotransferase (rxn01513_c0), EC 2.7.4.12, 2.7.4.13, 2.7.4.9
   ATP + H+ + dTMP ⇌ ADP + dTDP  (cytosol)
   Genes: AR383_RS01575

34. dTTP:cytidine 5'-phosphotransferase (rxn01515_c0), EC 2.7.1.48
   TTP + Cytidine ⇌ CMP + H+ + dTDP  (cytosol)
   Genes: AR383_RS01500

35. ATP:dTDP phosphotransferase (rxn01512_c0), EC 2.7.4.6
   ATP + dTDP ⇌ ADP + TTP  (cytosol)
   Genes: AR383_RS20770

36. dGTP:cytidine 5'-phosphotransferase (rxn01510_c0), EC 2.7.1.48
   dGTP + Cytidine ⇌ CMP + H+ + dGDP  (cytosol)
   Genes: AR383_RS01500

37. dATP:cytidine 5'-phosphotransferase (rxn01128_c0), EC 2.7.1.48
   dATP + Cytidine ⇌ CMP + H+ + dADP  (cytosol)
   Genes: AR383_RS01500

38. NADPH:oxidized-thioredoxin oxidoreductase (rxn05289_c0), EC 1.6.4.5, 1.8.1.9
   NADPH + H+ + trdox ⇌ NADP + trdrd  (cytosol)
   Genes: AR383_RS03285

39. 2'-Deoxyuridine 5'-triphosphate:oxydized-thioredoxin 2'-oxidoreductase (rxn05235_c0), EC 1.17.4.2
   CTP + trdrd → H2O + dCTP + trdox  (cytosol)
   Genes: AR383_RS02455

40. 2'-Deoxyuridine 5'-triphosphate:oxydized-thioredoxin 2'-oxidoreductase (rxn05236_c0), EC 1.17.4.2
   UTP + trdrd → H2O + dUTP + trdox  (cytosol)
   Genes: AR383_RS02455

41. 2'-Deoxyuridine 5'-diphosphate:oxidized-thioredoxin 2'-oxidoreductase (rxn06075_c0), EC 1.17.4.1
   UDP + trdrd → H2O + dUDP + trdox  (cytosol)
   Genes: AR383_RS05380 or AR383_RS05375

42. ATP:CDP phosphotransferase (rxn00409_c0), EC 2.7.4.6
   ATP + CDP ⇌ ADP + CTP  (cytosol)
   Genes: AR383_RS20770

43. UTP:ammonia ligase(ADP-forming) (rxn00410_c0), EC 6.3.4.2
   ATP + NH3 + UTP ⇌ ADP + Phosphate + CTP + 2 H+  (cytosol)
   Genes: AR383_RS06235

44. 2'-Deoxycytidine 5'-monophosphate phosphohydrolase (rxn01218_c0), EC 3.1.3.-, 3.1.3.5
   H2O + dCMP → Phosphate + Deoxycytidine  (cytosol)
   Genes: AR383_RS05600 and AR383_RS00450 and AR383_RS00445

45. Deoxycytidine aminohydrolase (rxn01800_c0), EC 3.5.4.14, 3.5.4.5
   H2O + H+ + Deoxycytidine → NH3 + Deoxyuridine  (cytosol)
   Genes: AR383_RS01075

46. Cytosine aminohydrolase (rxn00717_c0), EC 3.5.4.1
   H2O + H+ + Cytosine → NH3 + Uracil  (cytosol)
   Genes: AR383_RS14505

47. dCMP aminohydrolase (rxn01217_c0), EC 3.5.4.12
   H2O + H+ + dCMP → NH3 + dUMP  (cytosol)
   Genes: AR383_RS00790

48. Orotidine-5'-phosphate:diphosphate phospho-alpha-D-ribosyl-transferase (rxn01362_c0), EC 2.4.2.10
   PRPP + Orotate → PPi + H+ + Orotidylic acid  (cytosol)
   Genes: AR383_RS13375

49. orotidine-5'-phosphate carboxy-lyase (UMP-forming) (rxn00710_c0), EC 4.1.1.23
   H+ + Orotidylic acid → CO2 + UMP  (cytosol)
   Genes: AR383_RS04600

50. (S)-Dihydroorotate amidohydrolase (rxn01465_c0), EC 3.5.2.3
   H2O + S-Dihydroorotate ⇌ H+ + N-Carbamoyl-L-aspartate  (cytosol)
   Genes: AR383_RS01100

51. Cytidine-5'-monophosphate phosphohydrolase (rxn00363_c0), EC 3.1.3.5, 3.1.3.91
   H2O + CMP → Phosphate + Cytidine  (cytosol)
   Genes: AR383_RS05600 and AR383_RS00445 and AR383_RS00450

52. GTP:cytidine 5'-phosphotransferase (rxn00369_c0), EC 2.7.1.-, 2.7.1.48
   GTP + Cytidine ⇌ GDP + CMP + H+  (cytosol)
   Genes: AR383_RS01500

53. ATP:cytidine 5'-phosphotransferase (rxn00365_c0), EC 2.7.1.-, 2.7.1.213, 2.7.1.48
   ATP + Cytidine ⇌ ADP + CMP + H+  (cytosol)
   Genes: AR383_RS01500

54. UTP:cytidine 5'-phosphotransferase (rxn00368_c0), EC 2.7.1.48
   UTP + Cytidine ⇌ UDP + CMP + H+  (cytosol)
   Genes: AR383_RS01500

55. Cytidine aminohydrolase (rxn01368_c0), EC 3.5.4.5
   H2O + H+ + Cytidine → NH3 + Uridine  (cytosol)
   Genes: AR383_RS01075

56. 5-Methylcytosine aminohydrolase (rxn01025_c0), EC 3.5.4.1
   H2O + H+ + 5-Methylcytosine → NH3 + Thymine  (cytosol)
   Genes: AR383_RS14505

57. P1,P4-bis(5'-uridyl)-tetraphosphate uridylohydrolase (rxn00714_c0), EC 3.6.1.17
   H2O + UppppU → UTP + H+ + UMP  (cytosol)
   Genes: AR383_RS04315 and AR383_RS01805

58. UTP:L-glutamine amido-ligase (ADP-forming) (rxn00412_c0), EC 6.3.4.2
   H2O + ATP + L-Glutamine + UTP → ADP + Phosphate + L-Glutamate + CTP + 2 H+  (cytosol)
   Genes: AR383_RS06235

59. ATP:UDP phosphotransferase (rxn00117_c0), EC 2.7.4.6
   ATP + UDP ⇌ ADP + UTP  (cytosol)
   Genes: AR383_RS20770

60. hydrogen-carbonate:L-glutamine amido-ligase (ADP-forming, carbamate-phosphorylating) (rxn00414_c0), EC 6.3.5.5
   H2O + 2 ATP + L-Glutamine + H2CO3 → 2 ADP + Phosphate + L-Glutamate + 2 H+ + Carbamoylphosphate  (cytosol)
   Genes: AR383_RS06755 and AR383_RS06750

61. Carbamoyl-phosphate:L-aspartate carbamoyltransferase (rxn01018_c0), EC 2.1.3.2
   L-Aspartate + Carbamoylphosphate → Phosphate + H+ + N-Carbamoyl-L-aspartate  (cytosol)
   Genes: AR383_RS14555 or AR383_RS14550

62. 5,6-Dihydrouracil amidohydrolase (rxn01626_c0), EC 3.5.2.2
   H2O + Hydrouracil → H+ + 3-Ureidopropanoate  (cytosol)
   Genes: AR383_RS12285 and AR383_RS02500 and AR383_RS02070

63. N-Carbamoyl-beta-alanine amidohydrolase (rxn00654_c0), EC 3.5.1.6
   H2O + 2 H+ + 3-Ureidopropanoate → CO2 + NH3 + beta-Alanine  (cytosol)
   Genes: AR383_RS11055 and AR383_RS02075

64. 5,6-Dihydrothymine amidohydrolase (rxn02190_c0), EC 3.5.2.2
   H2O + Dihydrothymine → H+ + 3-Ureidoisobutyrate  (cytosol)
   Genes: AR383_RS12285 and AR383_RS02500 and AR383_RS02070

65. 3-Ureidoisobutyrate amidohydrolase (rxn03188_c0), EC 3.5.1.6
   H2O + 2 H+ + 3-Ureidoisobutyrate → CO2 + NH3 + 3-Aminoisobutanoate  (cytosol)
   Genes: AR383_RS11055 and AR383_RS02075